One subsystem of AGORA2 Streptococcus agalactiae BSU167, a genome-scale metabolic model of Streptococcus agalactiae BSU167, version 2.01: 23 reactions and 30 genes.

- 2 ATP + L-glutamine + Water + Bicarbonate => 2 ADP + Carbamoyl phosphate + L-glutamate + 2 proton + hydrogenphosphate in the cytosol. Carbamoyl-Phosphate Synthase (Glutamine-Hydrolysing) (EC 6.3.5.5), encoded by (SAG0110_RS115935 or WP_000826109.1 or SAG0110_RS118220) and (SAG0110_RS115930 or SAG0110_RS118225 or WP_001126466.1). Rhea 18636; KEGG R00575; MetaNetX MNXR96485.
- L-aspartate + Carbamoyl phosphate => N-Carbamoyl-L-aspartate + proton + hydrogenphosphate in the cytosol. aspartate carbamoyltransferase (EC 2.1.3.2), encoded by WP_001016477.1 or SAG0110_RS118215. Rhea 20016; KEGG R01397; MetaNetX MNXR96080.
- (S)-dihydroorotate + Water <=> N-Carbamoyl-L-aspartate + proton in the cytosol. Dihydroorotase (EC 3.5.2.3), encoded by WP_000275479.1 or SAG0110_RS118210. Rhea 24299; KEGG R01993; MetaNetX MNXR97428.
- ATP + L-glutamine + Water + UTP => ADP + CTP + L-glutamate + 2 proton + hydrogenphosphate in the cytosol. CTP Synthase (Glutamine) (EC 6.3.4.2), encoded by SAG0110_RS113135 or (SAG0110_RS113045 or WP_000514047.1). Rhea 26429; KEGG R00573; MetaNetX MNXR96945.
- (S)-dihydroorotate + Ubiquinone-8 => Orotate + Ubiquinol-8 in the cytosol. dihydoorotic acid dehydrogenase (quinone8) (EC 1.3.5.2), encoded by (SAG0110_RS122030 and unknown gene) or QOR44_RS02785 [WP_000254063.1]. MetaNetX MNXR68704.
- Orotate + 5-Phospho-alpha-D-ribose 1-diphosphate => Orotidine 5-phosphate + Diphosphate in the cytosol. Orotidine-5-phosphate pyrophosphate phosphoribosyltransferase (EC 2.4.2.10), encoded by (SAG0110_RS118205 or WP_000362328.1) or (WP_000220683.1 or SAG0110_RS115060). MetaNetX MNXR69599.
- proton + Orotidine 5-phosphate => Carbon dioxide + UMP in the cytosol. Orotidine-5-Phosphate Decarboxylase (EC 4.1.1.23), encoded by SAG0110_RS118200 or WP_000890179.1. Rhea 11599; KEGG R00965; MetaNetX MNXR102190.
- (S)-dihydroorotate + Menaquinone 8 => Menaquinol 8 + Orotate in the cytosol. dihydroorotic acid (menaquinone-8) (EC 1.3.5.2), encoded by (SAG0110_RS122030 and unknown gene) or QOR44_RS02785 [WP_000254063.1]. MetaNetX MNXR26702.
- ATP + Uridine => ADP + proton + UMP in the cytosol. Uridine Kinase (ATP:Uridine) (EC 2.7.1.213, 2.7.1.48), encoded by SAG0110_RS119130 or udk [WP_001227823.1]. KEGG R00964; MetaNetX MNXR105162.
- Cytidine + dCTP => CMP + dCDP + proton in the cytosol. cytidine kinase (dCTP:Cytidine) (EC 2.7.1.48), encoded by SAG0110_RS119130. MetaNetX MNXR73903.
- Cytidine + dUTP => CMP + dUDP + proton in the cytosol. cytidine kinase (dUTP:Cytidine) (EC 2.7.1.48), encoded by SAG0110_RS119130. MetaNetX MNXR73904.
- Cytidine + dATP => CMP + dADP + proton in the cytosol. cytidine kinase (dATP:Cytidine) (EC 2.7.1.48), encoded by SAG0110_RS119130. MetaNetX MNXR59265.
- Cytidine + dGTP => CMP + dGDP + proton in the cytosol. cytidine kinase (dGTP:Cytidine) (EC 2.7.1.48), encoded by SAG0110_RS119130. MetaNetX MNXR73843.
- Cytidine + dTTP => CMP + dTDP + proton in the cytosol. cytidine kinase (dTTP:Cytidine) (EC 2.7.1.48), encoded by SAG0110_RS119130. MetaNetX MNXR73844.
- GTP + Uridine => GDP + proton + UMP in the cytosol. uridine kinase (GTP:Uridine) (EC 2.7.1.48), encoded by SAG0110_RS119130 or udk [WP_001227823.1]. KEGG R00968; MetaNetX MNXR105163.
- ITP(3-) + Uridine => proton + IDP(3-) + UMP in the cytosol. uridine kinase (ITP:Uridine) (EC 2.7.1.48), encoded by SAG0110_RS119130 or udk [WP_001227823.1]. KEGG R00970; MetaNetX MNXR105164.
- Uridine + UTP => proton + UDP + UMP in the cytosol. uridine kinase (UTP:Uridine) (EC 2.7.1.48), encoded by SAG0110_RS119130. MetaNetX MNXR73712.
- dCTP + Uridine => dCDP + proton + UMP in the cytosol. uridine kinase (dCTP:Uridine) (EC 2.7.1.48), encoded by SAG0110_RS119130. MetaNetX MNXR73895.
- dUTP + Uridine => dUDP + proton + UMP in the cytosol. uridine kinase (dUTP:Uridine) (EC 2.7.1.48), encoded by SAG0110_RS119130. MetaNetX MNXR73896.
- dATP + Uridine => dADP + proton + UMP in the cytosol. uridine kinase (dATP:Uridine) (EC 2.7.1.48), encoded by SAG0110_RS119130. MetaNetX MNXR59266.
- dGTP + Uridine => dGDP + proton + UMP in the cytosol. uridine kinase (dGTP:Uridine) (EC 2.7.1.48), encoded by SAG0110_RS119130. MetaNetX MNXR73814.
- dTTP + Uridine => dTDP + proton + UMP in the cytosol. uridine kinase (dTTP:Uridine) (EC 2.7.1.48), encoded by SAG0110_RS119130. MetaNetX MNXR73845.
- alpha-D-Ribose 5-phosphate + uracil <=> Water + Pseudouridine 5-phosphate in the cytosol. yUMP synthetase (EC 4.2.1.70), encoded by (SAG0110_RS113170 and SAG0110_RS118430) or (unknown gene and (SAG0110_RS116470 or SAG0110_RS119245) and (WP_001222207.1 or SAG0110_RS117610) and unknown gene and SAG0110_RS115945 and unknown gene). MetaNetX MNXR70083.

Genes: WP_001016477.1, SAG0110_RS118215, SAG0110_RS115935, WP_000826109.1, SAG0110_RS118220, SAG0110_RS115930, SAG0110_RS118225, WP_001126466.1, SAG0110_RS113135, SAG0110_RS113045, WP_000514047.1, SAG0110_RS122030, QOR44_RS02785, WP_000275479.1, SAG0110_RS118210, SAG0110_RS118200, WP_000890179.1, SAG0110_RS118205, WP_000362328.1, WP_000220683.1, SAG0110_RS115060, SAG0110_RS119130, udk, SAG0110_RS113170, SAG0110_RS118430, SAG0110_RS116470, SAG0110_RS119245, WP_001222207.1, SAG0110_RS117610, SAG0110_RS115945

Subsystem: Pyrimidine synthesis